model_modified (SysBioChalmers/EnzymeConstrained_humanModels): Acyl-CoA hydrolysis
Organism: Homo sapiens
61 reactions and 5 genes.

1. HMR_0154, EC 3.1.2.2
   H2O + propanoyl-CoA -> CoA + H+ + propanoate  (cytosol)
   Genes: ACOT7 or ACOT2 or ACOT9 or ACOT1
   Evidence: PMID 11013297

2. HMR_0189, EC 3.1.2.2
   H2O + lauroyl-CoA -> CoA + H+ + lauric acid  (cytosol)
   Genes: ACOT7 or ACOT2 or ACOT1

3. Palmitoyl Coenzyme A Hydrolase, EC 3.1.2.2
   H2O + tridecanoyl-CoA -> CoA + H+ + tridecylic acid  (cytosol)
   Genes: ACOT7 or ACOT2 or ACOT1

4. HMR_0197, EC 3.1.2.2
   H2O + myristoyl-CoA -> CoA + H+ + myristic acid  (cytosol)
   Genes: ACOT7 or ACOT2 or ACOT1

5. Palmitoyl Coenzyme A Hydrolase, EC 3.1.2.2
   (9E)-tetradecenoyl-CoA + H2O -> (9E)-tetradecenoic acid + CoA + H+  (cytosol)
   Genes: ACOT7 or ACOT2 or ACOT1

6. Palmitoyl Coenzyme A Hydrolase, EC 3.1.2.2
   (7Z)-tetradecenoyl-CoA + H2O -> (7Z)-tetradecenoic acid + CoA + H+  (cytosol)
   Genes: ACOT7 or ACOT2 or ACOT1

7. Palmitoyl Coenzyme A Hydrolase, EC 3.1.2.2
   5-tetradecenoyl-CoA + H2O -> CoA + H+ + physeteric acid  (cytosol)
   Genes: ACOT7 or ACOT2 or ACOT1

8. Palmitoyl Coenzyme A Hydrolase, EC 3.1.2.2
   H2O + pentadecanoyl-CoA -> CoA + H+ + pentadecylic acid  (cytosol)
   Genes: ACOT7 or ACOT2 or ACOT1

9. HMR_0223, EC 3.1.2.2
   H2O + palmitoyl-CoA -> CoA + H+ + palmitate  (cytosol)
   Genes: ACOT7 or ACOT2 or ACOT1

10. HMR_0230, EC 3.1.2.2
   H2O + palmitoleoyl-CoA -> CoA + H+ + palmitolate  (cytosol)
   Genes: ACOT7 or ACOT2 or ACOT1

11. Palmitoyl Coenzyme A Hydrolase, EC 3.1.2.2
   7-hexadecenoyl-CoA + H2O -> 7-palmitoleic acid + CoA + H+  (cytosol)
   Genes: ACOT7 or ACOT2 or ACOT1

12. Palmitoyl Coenzyme A Hydrolase, EC 3.1.2.2
   H2O + heptadecanoyl-CoA -> CoA + H+ + margaric acid  (cytosol)
   Genes: ACOT7 or ACOT2 or ACOT1

13. Palmitoyl Coenzyme A Hydrolase, EC 3.1.2.2
   (10Z)-heptadecenoyl-CoA + H2O -> (10Z)-heptadecenoic acid + CoA + H+  (cytosol)
   Genes: ACOT7 or ACOT2 or ACOT1

14. Palmitoyl Coenzyme A Hydrolase, EC 3.1.2.2
   9-heptadecenoyl-CoA + H2O -> 9-heptadecylenic acid + CoA + H+  (cytosol)
   Genes: ACOT7 or ACOT2 or ACOT1

15. HMR_0250, EC 3.1.2.2
   H2O + stearoyl-CoA -> CoA + H+ + stearate  (cytosol)
   Genes: ACOT7 or ACOT2 or ACOT1
   Evidence: PMID 10092594, 9153233, 16103133, 16940157, 10578051

16. Palmitoyl Coenzyme A Hydrolase, EC 3.1.2.2
   (13Z)-octadecenoyl-CoA + H2O -> (13Z)-octadecenoic acid + CoA + H+  (cytosol)
   Genes: ACOT7 or ACOT2 or ACOT1

17. Palmitoyl Coenzyme A Hydrolase, EC 3.1.2.2
   cis-vaccenoyl-CoA + H2O -> cis-vaccenic acid + CoA + H+  (cytosol)
   Genes: ACOT7 or ACOT2 or ACOT1

18. HMR_0264, EC 3.1.2.2
   H2O + oleoyl-CoA -> CoA + H+ + oleate  (cytosol)
   Genes: ACOT7 or ACOT2 or ACOT1

19. Palmitoyl Coenzyme A Hydrolase, EC 3.1.2.2
   (9E)-octadecenoyl-CoA + H2O -> CoA + elaidate + H+  (cytosol)
   Genes: ACOT7 or ACOT2 or ACOT1

20. Palmitoyl Coenzyme A Hydrolase, EC 3.1.2.2
   (7Z)-octadecenoyl-CoA + H2O -> (7Z)-octadecenoic acid + CoA + H+  (cytosol)
   Genes: ACOT7 or ACOT2 or ACOT1

21. Palmitoyl Coenzyme A Hydrolase, EC 3.1.2.2
   (6Z,9Z)-octadecadienoyl-CoA + H2O -> (6Z,9Z)-octadecadienoic acid + CoA + H+  (cytosol)
   Genes: ACOT7 or ACOT2 or ACOT1

22. Palmitoyl Coenzyme A Hydrolase, EC 3.1.2.2
   H2O + nonadecanoyl-CoA -> CoA + H+ + nonadecylic acid  (cytosol)
   Genes: ACOT7 or ACOT2 or ACOT1

23. HMR_0284, EC 3.1.2.2
   eicosanoyl-CoA + H2O -> CoA + eicosanoate + H+  (cytosol)
   Genes: ACOT7 or ACOT2 or ACOT1
   Evidence: PMID 10092594, 9153233, 16103133, 16940157, 10578051

24. Palmitoyl Coenzyme A Hydrolase, EC 3.1.2.2
   (13Z)-eicosenoyl-CoA + H2O -> (13Z)-eicosenoic acid + CoA + H+  (cytosol)
   Genes: ACOT7 or ACOT2 or ACOT1

25. HMR_0294, EC 3.1.2.2
   (11Z)-eicosenoyl-CoA + H2O -> cis-gondoic acid + CoA  (cytosol)
   Genes: ACOT7 or ACOT2 or ACOT1

26. Palmitoyl Coenzyme A Hydrolase, EC 3.1.2.2
   9-eicosenoyl-CoA + H2O -> 9-eicosenoic acid + CoA + H+  (cytosol)
   Genes: ACOT7 or ACOT2 or ACOT1

27. Palmitoyl Coenzyme A Hydrolase, EC 3.1.2.2
   (8Z,11Z)-eicosadienoyl-CoA + H2O -> 8,11-eicosadienoic acid + CoA + H+  (cytosol)
   Genes: ACOT7 or ACOT2 or ACOT1

28. Palmitoyl Coenzyme A Hydrolase, EC 3.1.2.2
   (5Z,8Z,11Z)-eicosatrienoyl-CoA + H2O -> CoA + mead acid  (cytosol)
   Genes: ACOT7 or ACOT2 or ACOT1

29. Palmitoyl Coenzyme A Hydrolase, EC 3.1.2.2
   H2O + heneicosanoyl-CoA -> CoA + H+ + henicosanoic acid  (cytosol)
   Genes: ACOT7 or ACOT2 or ACOT1

30. HMR_0314, EC 3.1.2.2
   docosanoyl-CoA + H2O -> behenic acid + CoA + H+  (cytosol)
   Genes: ACOT7 or ACOT2 or ACOT1
   Evidence: PMID 10092594, 9153233, 16103133, 16940157, 10578051

31. HMR_0320, EC 3.1.2.2
   (13Z)-docosenoyl-CoA + H2O -> cis-erucic acid + CoA + H+  (cytosol)
   Genes: ACOT7 or ACOT2 or ACOT1

32. Palmitoyl Coenzyme A Hydrolase, EC 3.1.2.2
   (11Z)-docosenoyl-CoA + H2O -> cis-cetoleic acid + CoA + H+  (cytosol)
   Genes: ACOT7 or ACOT2 or ACOT1

33. Palmitoyl Coenzyme A Hydrolase, EC 3.1.2.2
   H2O + tricosanoyl-CoA -> CoA + H+ + tricosanoic acid  (cytosol)
   Genes: ACOT7 or ACOT2 or ACOT1

34. HMR_0332, EC 3.1.2.2
   H2O + tetracosanoyl-CoA -> CoA + H+ + lignocerate  (cytosol)
   Genes: ACOT7 or ACOT2 or ACOT1
   Evidence: PMID 10092594, 9153233, 16103133, 16940157, 10578051

35. HMR_0338, EC 3.1.2.2
   (15Z)-tetracosenoyl-CoA + H2O -> CoA + H+ + nervonic acid  (cytosol)
   Genes: ACOT7 or ACOT2 or ACOT1

36. HMR_0342, EC 3.1.2.2
   H2O + hexacosanoyl-CoA -> cerotic acid + CoA + H+  (cytosol)
   Genes: ACOT7 or ACOT2 or ACOT1

37. Palmitoyl Coenzyme A Hydrolase, EC 3.1.2.2
   H2O + hexacosenoyl-CoA -> CoA + H+ + ximenic acid  (cytosol)
   Genes: ACOT7 or ACOT2 or ACOT1

38. HMR_0350, EC 3.1.2.2
   H2O + linolenoyl-CoA -> CoA + H+ + linolenate  (cytosol)
   Genes: ACOT7 or ACOT2 or ACOT1

39. Palmitoyl Coenzyme A Hydrolase, EC 3.1.2.2
   (6Z,9Z,12Z,15Z)-octadecatetraenoyl-CoA + H2O -> CoA + H+ + stearidonic acid  (cytosol)
   Genes: ACOT7 or ACOT2 or ACOT1

40. Palmitoyl Coenzyme A Hydrolase, EC 3.1.2.2
   (8Z,11Z,14Z,17Z)-eicosatetraenoyl-CoA + H2O -> CoA + H+ + omega-3-arachidonic acid  (cytosol)
   Genes: ACOT7 or ACOT2 or ACOT1

41. Palmitoyl Coenzyme A Hydrolase, EC 3.1.2.2
   (5Z,8Z,11Z,14Z,17Z)-eicosapentaenoyl-CoA + H2O -> CoA + EPA + H+  (cytosol)
   Genes: ACOT7 or ACOT2 or ACOT1

42. Palmitoyl Coenzyme A Hydrolase, EC 3.1.2.2
   (7Z,10Z,13Z,16Z,19Z)-docosapentaenoyl-CoA + H2O -> CoA + DPA + H+  (cytosol)
   Genes: ACOT7 or ACOT2 or ACOT1

43. Palmitoyl Coenzyme A Hydrolase, EC 3.1.2.2
   (9Z,12Z,15Z,18Z,21Z)-tetracosapentaenoyl-CoA + H2O -> (9Z,12Z,15Z,18Z,21Z)-TPA + CoA + H+  (cytosol)
   Genes: ACOT7 or ACOT2 or ACOT1

44. Palmitoyl Coenzyme A Hydrolase, EC 3.1.2.2
   (6Z,9Z,12Z,15Z,18Z,21Z)-tetracosahexaenoyl-CoA + H2O -> (6Z,9Z,12Z,15Z,18Z,21Z)-THA + CoA + H+  (cytosol)
   Genes: ACOT7 or ACOT2 or ACOT1

45. Palmitoyl Coenzyme A Hydrolase, EC 3.1.2.2
   (4Z,7Z,10Z,13Z,16Z,19Z)-docosahexaenoyl-CoA + H2O -> CoA + DHA + H+  (cytosol)
   Genes: ACOT7 or ACOT2 or ACOT1

46. Palmitoyl Coenzyme A Hydrolase, EC 3.1.2.2
   (11Z,14Z,17Z)-eicosatrienoyl-CoA + H2O -> (11Z,14Z,17Z)-eicosatrienoic acid + CoA + H+  (cytosol)
   Genes: ACOT7 or ACOT2 or ACOT1

47. Palmitoyl Coenzyme A Hydrolase, EC 3.1.2.2
   13,16,19-docosatrienoyl-CoA + H2O -> 13,16,19-docosatrienoic acid + CoA + H+  (cytosol)
   Genes: ACOT7 or ACOT2 or ACOT1

48. Palmitoyl Coenzyme A Hydrolase, EC 3.1.2.2
   10,13,16,19-docosatetraenoyl-CoA + H2O -> 10,13,16,19-docosatetraenoic acid + CoA + H+  (cytosol)
   Genes: ACOT7 or ACOT2 or ACOT1

49. Palmitoyl Coenzyme A Hydrolase, EC 3.1.2.2
   12,15,18,21-tetracosatetraenoyl-CoA + H2O -> 12,15,18,21-tetracosatetraenoic acid + CoA + H+  (cytosol)
   Genes: ACOT7 or ACOT2 or ACOT1

50. HMR_0398, EC 3.1.2.2
   H2O + linoleoyl-CoA -> CoA + H+ + linoleate  (cytosol)
   Genes: ACOT7 or ACOT2 or ACOT1

51. HMR_0402, EC 3.1.2.2
   gamma-linolenoyl-CoA + H2O -> CoA + gamma-linolenate + H+  (cytosol)
   Genes: ACOT7 or ACOT2 or ACOT1

52. Palmitoyl Coenzyme A Hydrolase, EC 3.1.2.2
   dihomo-gamma-linolenoyl-CoA + H2O -> CoA + dihomo-gamma-linolenate + H+  (cytosol)
   Genes: ACOT7 or ACOT2 or ACOT1

53. Palmitoyl Coenzyme A Hydrolase, EC 3.1.2.2
   arachidonyl-CoA + H2O -> arachidonate + CoA + H+  (cytosol)
   Genes: ACOT7 or ACOT2 or ACOT1

54. Palmitoyl Coenzyme A Hydrolase, EC 3.1.2.2
   (7Z,10Z,13Z,16Z)-docosatetraenoyl-CoA + H2O -> adrenic acid + CoA + H+  (cytosol)
   Genes: ACOT7 or ACOT2 or ACOT1

55. Palmitoyl Coenzyme A Hydrolase, EC 3.1.2.2
   (9Z,12Z,15Z,18Z)-tetracosatetraenoyl-CoA + H2O -> (9Z,12Z,15Z,18Z)-TTA + CoA + H+  (cytosol)
   Genes: ACOT7 or ACOT2 or ACOT1

56. Palmitoyl Coenzyme A Hydrolase, EC 3.1.2.2
   (6Z,9Z,12Z,15Z,18Z)-tetracosapentaenoyl-CoA + H2O -> (6Z,9Z,12Z,15Z,18Z)-TPA + CoA + H+  (cytosol)
   Genes: ACOT7 or ACOT2 or ACOT1

57. Palmitoyl Coenzyme A Hydrolase, EC 3.1.2.2
   (4Z,7Z,10Z,13Z,16Z)-docosapentaenoyl-CoA + H2O -> (4Z,7Z,10Z,13Z,16Z)-DPA + CoA + H+  (cytosol)
   Genes: ACOT7 or ACOT2 or ACOT1

58. Palmitoyl Coenzyme A Hydrolase, EC 3.1.2.2
   (11Z,14Z)-eicosadienoyl-CoA + H2O -> (11Z,14Z)-eicosadienoic acid + CoA + H+  (cytosol)
   Genes: ACOT7 or ACOT2 or ACOT1

59. Palmitoyl Coenzyme A Hydrolase, EC 3.1.2.2
   (13Z,16Z)-docosadienoyl-CoA + H2O -> (13Z,16Z)-docosadienoic acid + CoA + H+  (cytosol)
   Genes: ACOT7 or ACOT2 or ACOT1

60. Palmitoyl Coenzyme A Hydrolase, EC 3.1.2.2
   10,13,16-docosatrienoyl-CoA + H2O -> 10,13,16-docosatriynoic acid + CoA + H+  (cytosol)
   Genes: ACOT7 or ACOT2 or ACOT1

61. Choloyl Coenzyme A Hydrolase, EC 3.1.2.27
   acetyl-CoA + H2O -> acetate + CoA + H+  (peroxisome)
   Genes: ACOT8
   Evidence: PMID 10092594, 16756494

Genes: ACOT7, ACOT2, ACOT9, ACOT1, ACOT8